D-Glucarate and D-Galactarate Degradation (SMP0398111)

Organism: Haemophilus influenzae 86-028NP
Category: Metabolite Pathway / Metabolic
Propagated by homology from SMP0000816

Summary
Galactarate is a naturally occurring dicarboxylic acid analog of D-galactose. E. coli can use both diacid sugars galactarate and D-glucarate as the sole source of carbon for growth. The initial step in the degradation of galactarate is its dehydration to 5-dehydro-4-deoxy-D-glucarate(2--) by galactarate dehydratase. Glucaric acid can also be dehydrated by a glucarate dehydratase resulting in water and 5-dehydro-4-deoxy-D-glucarate(2--). The 5-dehydro-4-deoxy-D-glucarate(2--) is then metabolized by a alpha-dehydro-beta-deoxy-D-glucarate aldolase resulting in pyruvic acid and a tartonate semialdehyde. Pyruvic acid interacts with coenzyme A through a NAD driven Pyruvate dehydrogenase complex resulting in a carbon dioxide, an NADH and an acetyl-CoA. The tartronate semialdehyde interacts with a hydrogen ion through a NADPH driven tartronate semialdehyde reductase resulting in a NADP and a glyceric acid. The glyceric acid is phosphorylated by an ATP-driven glycerate kinase 2 resulting in an ADP, a hydrogen ion and a 2-phosphoglyceric acid. The latter compound is dehydrated by an enolase resulting in the release of water and a phosphoenolpyruvic acid. The phosphoenolpyruvic acid interacts with a hydrogen ion through an ADP driven pyruvate kinase resulting in an ATP and a pyruvic acid. The pyruvic acid then interacts with water and an ATP through a phosphoenolpyruvate synthetase resulting in the release of a hydrogen ion, a phosphate, an AMP and a Phosphoenolpyruvic acid.